Model_iCZ946 (Fabian11lrg/CobraPy-Model-Photosynthesis): Histidine metabolism
Organism: an organism or community that the file does not name
25 reactions and 12 genes.

1. 1-(5-phospho-D-ribosyl)-ATP:diphosphate phospho-alpha-D-ribosyl-transferase, EC 2.4.2.17
   ATP + 5-Phospho-alpha-D-ribose 1-diphosphate -> Diphosphate + 1-(5-Phosphoribosyl)-ATP  (cytoplasm)

2. phosphoribosyl-ATP diphosphatase, cytosol, EC 3.6.1.31
   H2O + 1-(5-Phosphoribosyl)-ATP -> H+ + Diphosphate + 1-(5-Phosphoribosyl)-AMP  (cytoplasm)
   Genes: maker_Scaffold_81-snap-gene-0.157

3. phosphoribosyl-AMP cyclohydrolase, cytosol, EC 3.5.4.19
   H2O + 1-(5-Phosphoribosyl)-AMP -> 1-(5-Phosphoribosyl)-5-[(5-phosphoribosylamino)methylideneamino]imidazole-4-carboxamide  (cytoplasm)
   Genes: maker_Scaffold_81-snap-gene-0.157

4. 1-(5-phosphoribosyl)-5-[(5-phosphoribosylamino)methylideneamino]imidazole-4-carboxamide isomerase, cytosol, EC 5.3.1.16
   1-(5-Phosphoribosyl)-5-[(5-phosphoribosylamino)methylideneamino]imidazole-4-carboxamide -> 5-[(5-phospho-1-deoxyribulos-1-ylamino)methylideneamino]-1-(5-phosphoribosyl)imidazole-4-carboxamide  (cytoplasm)
   Genes: maker_Scaffold_215-augustus-gene-0.76 or maker_Scaffold_784-snap-gene-0.37

5. imizadole glycerol phosphate synthase, cytosol, EC 2.4.2.-
   L-Glutamine + 5-[(5-phospho-1-deoxyribulos-1-ylamino)methylideneamino]-1-(5-phosphoribosyl)imidazole-4-carboxamide -> 5-Amino-1-(5-Phospho-D-ribosyl)imidazole-4-carboxamide + D-erythro-1-(Imidazol-4-yl)glycerol 3-phosphate + L-Glutamate + H+  (cytoplasm)
   Genes: maker_Scaffold_215-augustus-gene-0.76

6. imidazoleglycerol-phosphate dehydratase, cytosol, EC 4.2.1.19
   D-erythro-1-(Imidazol-4-yl)glycerol 3-phosphate -> H2O + 3-(Imidazol-4-yl)-2-oxopropyl phosphate  (cytoplasm)
   Genes: maker_Scaffold_693-augustus-gene-0.104

7. 5-Amino-2-oxopentanoate:2-oxoglutarate aminotransferase, cytosol, EC 2.6.1.9
   2-Oxoglutarate + L-Histidinol phosphate <-> L-Glutamate + 3-(Imidazol-4-yl)-2-oxopropyl phosphate  (cytoplasm)
   Genes: maker_Scaffold_855-augustus-gene-0.28

8. 5-Amino-2-oxopentanoate:2-oxoglutarate aminotransferase, chloroplast, EC 2.6.1.9
   2-Oxoglutarate + L-Histidinol phosphate <-> L-Glutamate + 3-(Imidazol-4-yl)-2-oxopropyl phosphate  (chloroplast)
   Genes: maker_Scaffold_855-augustus-gene-0.28

9. histidinol-phosphatase, cytosol, EC 3.1.3.15
   H+ + H2O + L-Histidinol phosphate -> L-Histidinol + Phosphate  (cytoplasm)
   Genes: genemark_Scaffold_688-abinit-gene-0.21

10. histidinol dehydrogenase, cytosol, EC 1.1.1.23
   H2O + L-Histidinol + 2 NAD+ -> 4 H+ + L-Histidine + 2 NADH  (cytoplasm)
   Genes: maker_Scaffold_536-augustus-gene-0.37

11. histidine decarboxylase, EC 4.1.1.22
   2 H+ + L-Histidine -> CO2 + Histamine  (cytoplasm)
   Genes: maker_Scaffold_859-augustus-gene-0.55

12. amine oxidase, EC 1.4.3.22
   H2O + Histamine + O2 -> H+ + Hydrogen peroxide + Imidazole-4-acetaldehyde + Ammonium  (cytoplasm)
   Genes: maker_Scaffold_243-augustus-gene-0.221

13. aldehyde dehydrogenase (NAD+), Imidazole-4-acetate forming, EC 1.2.1.3
   H2O + Imidazole-4-acetaldehyde + NAD+ -> 2 H+ + Imidazole-4-acetate + NADH  (cytoplasm)
   Genes: genemark_Scaffold_1312-abinit-gene-0.9 or maker_Scaffold_609-augustus-gene-0.65

14. histidine---tRNA ligase, EC 6.1.1.21
   ATP + L-Histidine + tRNA(His) -> AMP + L-Histidyl-tRNA(His) + Diphosphate  (cytoplasm)
   Genes: maker_Scaffold_688-augustus-gene-0.101

15. histidase, EC 4.3.1.3
   L-Histidine -> Ammonium + Urocanate  (cytoplasm)

16. urocanase, EC 4.2.1.49
   H2O + Urocanate -> 4-Imidazolone-5-propanoate + H+  (cytoplasm)

17. 4-oxoglutaramate generation (non-enzymatic)
   4-Imidazolone-5-propanoate + H+ + 3 H2O + 2 NAD+ -> 4-oxoglutaramate + Formate + 2 NADH + Ammonium  (cytoplasm)

18. Hydrolysis (non-enzymatic)
   4-oxoglutaramate + H2O -> 2-Oxoglutarate + Ammonium  (cytoplasm)

19. histidinol-phosphatase, chloroplast, EC 3.1.3.15
   H2O + L-Histidinol phosphate -> L-Histidinol + Phosphate  (chloroplast)
   Genes: genemark_Scaffold_688-abinit-gene-0.21

20. histidinol dehydrogenase, chloroplast, EC 1.1.1.23
   H2O + L-Histidinol + 2 NAD+ -> 3 H+ + L-Histidine + 2 NADH  (chloroplast)
   Genes: maker_Scaffold_536-augustus-gene-0.37

21. phosphoribosyl-ATP diphosphatase, chloroplast, EC 3.6.1.31
   H2O + 1-(5-Phosphoribosyl)-ATP -> 4 H+ + Diphosphate + 1-(5-Phosphoribosyl)-AMP  (chloroplast)
   Genes: maker_Scaffold_81-snap-gene-0.157

22. phosphoribosyl-AMP cyclohydrolase, chloroplast, EC 3.5.4.19
   H2O + 1-(5-Phosphoribosyl)-AMP -> 1-(5-Phosphoribosyl)-5-[(5-phosphoribosylamino)methylideneamino]imidazole-4-carboxamide  (chloroplast)
   Genes: maker_Scaffold_81-snap-gene-0.157

23. 1-(5-phosphoribosyl)-5-[(5-phosphoribosylamino)methylideneamino]imidazole-4-carboxamide isomerase, chloroplast, EC 5.3.1.16
   1-(5-Phosphoribosyl)-5-[(5-phosphoribosylamino)methylideneamino]imidazole-4-carboxamide -> 5-[(5-phospho-1-deoxyribulos-1-ylamino)methylideneamino]-1-(5-phosphoribosyl)imidazole-4-carboxamide  (chloroplast)
   Genes: maker_Scaffold_215-augustus-gene-0.76 or maker_Scaffold_784-snap-gene-0.37

24. imizadole glycerol phosphate synthase, chloroplast, EC 2.4.2.-
   L-Glutamine + 5-[(5-phospho-1-deoxyribulos-1-ylamino)methylideneamino]-1-(5-phosphoribosyl)imidazole-4-carboxamide -> 5-Amino-1-(5-Phospho-D-ribosyl)imidazole-4-carboxamide + D-erythro-1-(Imidazol-4-yl)glycerol 3-phosphate + L-Glutamate + H+  (chloroplast)
   Genes: maker_Scaffold_215-augustus-gene-0.76

25. imidazoleglycerol-phosphate dehydratase, chloroplast, EC 4.2.1.19
   D-erythro-1-(Imidazol-4-yl)glycerol 3-phosphate -> H2O + 3-(Imidazol-4-yl)-2-oxopropyl phosphate  (chloroplast)
   Genes: maker_Scaffold_693-augustus-gene-0.104

Genes: genemark_Scaffold_1312-abinit-gene-0.9, maker_Scaffold_609-augustus-gene-0.65, maker_Scaffold_243-augustus-gene-0.221, maker_Scaffold_855-augustus-gene-0.28, maker_Scaffold_859-augustus-gene-0.55, maker_Scaffold_536-augustus-gene-0.37, maker_Scaffold_688-augustus-gene-0.101, genemark_Scaffold_688-abinit-gene-0.21, maker_Scaffold_693-augustus-gene-0.104, maker_Scaffold_215-augustus-gene-0.76, maker_Scaffold_81-snap-gene-0.157, maker_Scaffold_784-snap-gene-0.37